Valine, leucine and isoleucine degradation in an organism or community that the file does not name
Subsystem of tarmodel019D (hongzhonglu/AlphaGEM), a genome-scale metabolic model of an organism or community that the file does not name. It holds 12 reactions and 25 genes.
The model file names no subsystems; reactions are grouped by the subsystem or pathway that their identifiers have in BiGG, VMH, KEGG or MetaCyc, so a group may be only a fragment of its pathway.

- H2O + (S)-Methylmalonate semialdehyde + NAD+ -> 2 H+ + Methylmalonate + NADH in the cytosol. Aldehyde dehydrogenase (NAD+) (EC 1.2.1.3), encoded by 3_1783 or 2_1715 or 3_1783 or 3_1211. Rhea 31046; KEGG R03869; MetaNetX MNXR95762.
- 2-Methylprop-2-enoyl-CoA + H2O <-> (S)-3-Hydroxyisobutyryl-CoA in the cytosol. 3-hydroxyacyl-CoA dehydratase (3-hydroxyisobutyryl-CoA) (EC 4.2.1.17), encoded by 3_4185 or 3_1497. Rhea 31178; KEGG R04224; MetaNetX MNXR138263.
- 3-Methylbut-2-enoyl-CoA + ATP + Bicarbonate -> 3-Methylglutaconyl-CoA + ADP + H+ + Phosphate in the cytosol. methylcrotonoyl-CoA carboxylase (EC 6.4.1.4), encoded by 3_2222 and 3_2221. KEGG R04138; MetaNetX MNXR101411.
- 3-Methylglutaconyl-CoA + H2O <-> Hydroxymethylglutaryl-CoA in the cytosol. methylglutaconyl-CoA hydratase (EC 4.2.1.18), encoded by 3_1370. KEGG R02085; MetaNetX MNXR101513, MNXR107307.
- 4-Methyl-2-oxopentanoate + CoA + NAD+ -> CO2 + Isovaleryl-CoA + NADH in the cytosol. 2-oxoisovalerate dehydrogenase (acylating; 4-methyl-2-oxopentaoate) (EC 1.2.1.25), encoded by ((3_2572 and 3_2573) or (2_783 and 2_782)) and (3_2571 or 2_784) and (2_1121 or 3_4422 or 3_1734). Rhea 25180; KEGG R01651; MetaNetX MNXR102172.
- 3-Methyl-2-oxobutanoate + CoA + NAD+ -> CO2 + Isobutyryl-CoA + NADH in the cytosol. 2-oxoisovalerate dehydrogenase (acylating; 3-methyl-2-oxobutanoate) (EC 1.2.1.25), encoded by ((3_2572 and 3_2573) or (2_783 and 2_782)) and (3_2571 or 2_784) and (2_1121 or 3_4422 or 3_1734). Rhea 14000; KEGG R01210; MetaNetX MNXR102173.
- (S)-3-Methyl-2-oxopentanoate + CoA + NAD+ -> 2-Methylbutanoyl-CoA + CO2 + NADH in the cytosol. 2-oxoisovalerate dehydrogenase (acylating; 3-methyl-2-oxopentanoate) (EC 1.2.1.25), encoded by ((3_2572 and 3_2573) or (2_783 and 2_782)) and (3_2571 or 2_784) and (2_1121 or 3_4422 or 3_1734). KEGG R03171; MetaNetX MNXR102174, MNXR107999.
- 2-Methylbutanoyl-CoA + FAD -> trans-2-Methylbut-2-enoyl-CoA + FADH2 in the cytosol. acyl-CoA dehydrogenase (2-Methyl-butanoyl-CoA) (EC 1.3.99.2), encoded by 3_2220. MetaNetX MNXR95306.
- trans-2-Methylbut-2-enoyl-CoA + H2O <-> (S)-3-Hydroxy-2-methylbutyryl-CoA in the cytosol. 2-Methylprop-2-enoyl-CoA (2-Methylbut-2-enoyl-CoA) (EC 4.2.1.17), encoded by 3_4185 or 3_1497. Rhea 31122; KEGG R04204; MetaNetX MNXR97894.
- (S)-3-Hydroxy-2-methylbutyryl-CoA + NAD+ <-> 2-Methyl-3-acetoacetyl-CoA + H+ + NADH in the cytosol. 3-hydroxyacyl-CoA dehydrogenase (2-Methylacetoacetyl-CoA) (EC 1.1.1.35), encoded by 3_1497. Rhea 13284; KEGG R04203; MetaNetX MNXR100550.
- 2-Methyl-3-acetoacetyl-CoA + CoA -> Acetyl-CoA + Propanoyl-CoA in the cytosol. acetyl-CoA C-acetyltransferase (EC 2.3.1.16), encoded by 3_3562 or 3_2559 or 3_1398 or 3_1498 or 3_1498 or 3_1498 or 3_4589 or 3_1498 or 3_1498. Rhea 30722; KEGG R00927; MetaNetX MNXR95195.
- 2-Methylbutanoyl-CoA + Menaquinone 9 -> trans-2-Methylbut-2-enoyl-CoA + Menaquinol 9 in the cytosol. Butyryl-CoA dehydrogenase (EC 1.3.8.1), encoded by 3_4853 or 3_1515 or 3_1515 or 3_2220. KEGG R03172; MetaNetX MNXR108000.